One subsystem of SvH2_transposed_filled_constrained (YahyaFarooqi/AntiGEM), a genome-scale metabolic model of Bacillus subtilis subsp. subtilis str. 168: 4 reactions and 6 genes.
The model file names no subsystems; reactions are grouped by the subsystem or pathway that their identifiers have in BiGG, VMH, KEGG or MetaCyc, so a group may be only a fragment of its pathway.

1. Alanine racemase, EC 5.1.1.1
   L-Alanine => D-Alanine  (cytosol)
   Genes: alrA [BSU04640]

2. L-alanine transaminase, EC 2.6.1.2
   L-Glutamate + Pyruvate => 2-Oxoglutarate + L-Alanine  (cytosol)
   Genes: yugH [BSU31400]

3. Asparagine synthase (glutamine-hydrolysing), EC 6.3.5.4
   L-Aspartate + ATP + L-Glutamine + H2O => AMP + L-Asparagine + L-Glutamate + H+ + Diphosphate  (cytosol)
   Genes: asnB [BSU30540] or asnO [BSU10790] or asnH [BSU39920]

4. Aspartate transaminase, EC 2.6.1.1
   L-Glutamate + Oxaloacetate => 2-Oxoglutarate + L-Aspartate  (cytosol)
   Genes: aspB [BSU22370]

Subsystem: Alanine and Aspartate Metabolism